One subsystem of AGORA2 Salmonella enterica subsp enterica serovar Agona str 43 E 09, a genome-scale metabolic model of Salmonella enterica subsp enterica serovar Agona str 43 E 09, version 2.01: 4 reactions and 8 genes.

- NAD+ + All-trans-Retinol <-> H+ + NADH + All-trans-Retinal in the cytosol. Retinol Dehydrogenase (All-Trans) (EC 1.1.1.1, 1.1.1.105), encoded by WP_000152567.1 or SA43_RS18425 or SA43_RS19345 or WP_000864936.1 or SA43_RS25935.
- All-trans-Retinol <-> 11-cis-retinol in the cytosol. Retinol Isomerase (11-Cis) (EC 5.2.1.7), encoded by WP_001216339.1.
- Palmitoyl-CoA (n-C16:0CoA) + 11-cis-retinol <-> 11-Cis-Retinyl-Palmitate + CoA in the cytosol. Long-Chain-Alcohol O-Fatty-Acyltransferase (EC 2.3.1.75, 2.3.1.76, 2.3.1.135), encoded by SA43_RS07380 or WP_000086692.1.
- Acyl coenzyme A + All-trans-Retinol <-> Retinyl Ester + CoA + H+ in the cytosol. Acyl-CoA:retinol O-acyltransferase, encoded by WP_000086692.1 or SA43_RS07380.

Subsystem: Vitamin A metabolism